1235798.0 (lanl/friendlyNets): Pyruvate metabolism
Organism: Dorea sp. 5-2
9 reactions and 11 genes.
The model file names no subsystems; reactions are grouped by the subsystem or pathway that their identifiers have in BiGG, VMH, KEGG or MetaCyc, so a group may be only a fragment of its pathway.

- 2 Cytochrome c3+ + D-Lactate <-> 2 Cytochrome c2+ + Pyruvate + 2 H+ in the cytosol. (R)-Lactate:ferricytochrome-c 2-oxidoreductase (EC 1.1.2.4), encoded by EOS75224.1.
- H2O + ATP + Pyruvate -> Phosphate + AMP + Phosphoenolpyruvate + 3 H+ in the cytosol. ATP:pyruvate,water phosphotransferase (EC 2.7.9.2), encoded by EOS77187.1 or EOS77186.1.
- 2 Cytochrome c3+ + L-Lactate <-> Pyruvate + 2 H+ + 2 Cytochrome c2+ in the cytosol. (S)-Lactate:ferricytochrome-c 2-oxidoreductase (EC 1.1.2.3), encoded by EOS72662.1.
- ATP + Phosphate + Pyruvate -> PPi + AMP + Phosphoenolpyruvate + 2 H+ in the cytosol. ATP:pyruvate,phosphate phosphotransferase (EC 2.7.9.1), encoded by EOS81167.1.
- Oxaloacetate + H+ -> CO2 + Pyruvate in the cytosol. oxaloacetate carboxy-lyase (pyruvate-forming) (EC 1.1.1.38, 1.1.1.40, 4.1.1.112), encoded by EOS79780.1 or EOS79781.1.
- H2O + Acetylphosphate -> Phosphate + Acetate + H+ in the cytosol. Acetyl phosphate phosphohydrolase (EC 3.6.1.7), encoded by EOS81474.1.
- NADP + L-Malate -> NADPH + CO2 + Pyruvate in the cytosol. (S)-Malate:NADP+ oxidoreductase(oxaloacetate-decarboxylating) (EC 1.1.1.40), encoded by EOS74608.1.
- Acetyl-CoA + Formate -> CoA + Pyruvate in the cytosol. Acetyl-CoA:formate C-acetyltransferase (EC 2.3.1.54), encoded by EOS81473.1.
- (R)-S-Lactoylglutathione <-> GSH + 2-Oxopropanal in the cytosol. (R)-S-Lactoylglutathione methylglyoxal-lyase (isomerizing) (EC 4.4.1.5), encoded by EOS80698.1.

Genes: EOS75224.1, EOS77187.1, EOS77186.1, EOS79780.1, EOS79781.1, EOS72662.1, EOS81167.1, EOS81474.1, EOS74608.1, EOS81473.1, EOS80698.1